N-Glycan biosynthesis in Kribbella flavida (strain DSM 17836 / JCM 10339 / NBRC 14399)
Subsystem of Path2Models BMID000000140666, a genome-scale metabolic model of Kribbella flavida (strain DSM 17836 / JCM 10339 / NBRC 14399). It holds 1 reaction and 2 genes.
The model assigns no subsystems; reactions are grouped by the KEGG pathway of their KEGG reaction, so a group may be only a fragment of its pathway. Arrows are two-way because the pipeline did not curate directions.

1. GDPmannose:dolichyl-phosphate O-beta-D-mannosyltransferase (MNXR59218_i), EC 2.4.1.83
   H(+) + GDP-alpha-D-mannose + Dolichyl phosphate <=> Dolichyl phosphate D-mannose + GDP(2-)  (intracellular)
   Genes: Kfla_0503 or Kfla_0656

Genes: Kfla_0503, Kfla_0656